Caulobacter crescentus CB15 (ModelSEED/ProjectNotebooks): Reactions with no subsystem (part 1 of 2)
Organism: Caulobacter vibrioides CB15
284 reactions and 222 genes.

reaction | equation | compartment | EC | gene rule | PMID
Cystathionine L-homocysteine-lyase (deaminating) | Cystathionine + H2O => NH3 + Homocysteine + Pyruvate | cytosol | 4.4.1.8 | peg_1417 | -
2-Acetolactate pyruvate-lyase (carboxylating) | ALCTT + TPP <=> Pyruvate + 2-Hydroxyethyl-ThPP | cytosol | 2.2.1.6 | peg_2084 and peg_2083 | -
L-Lactate dehydrogenase (ubiquinone) | Ubiquinone-8 + L-Lactate <=> Ubiquinol-8 + Pyruvate | cytosol | 1.1.2.3 | peg_1147 | -
(S)-2-Aceto-2-hydroxybutanoate pyruvate-lyase (carboxylating) | 2-Oxobutyrate + 2-Hydroxyethyl-ThPP <=> TPP + 2-Aceto-2-hydroxybutanoate | cytosol | 2.2.1.6 | peg_2084 and peg_2083 | -
Biomass | 3.35954e-06 Ubiquinone-8 + 40 ATP + 5.0813e-06 CTP + 1.49844e-05 core oligosaccharide lipid A + 2.54065e-05 Sulfate + 6.73764e-06 GMP + 6.832e-06 ACP + 40 H2O + 3.97235e-06 Heme + 7.57461e-06 CMP + 0.05 mRNA + 6.76407e-05 Bactoprenyl diphosphate + 0.5 Protein + 4.69043e-06 GTP + 6.11284e-06 S-Adenosyl-L-methionine + 4.3554e-05 Fe2+ + 3.29153e-06 NADP + 5.33703e-06 5-Methyltetrahydrofolate + 4.13394e-05 Co2+ + 5.76602e-06 TPP + 3.87147e-05 Cu2+ + 7.0492e-06 AMP + 1.64799e-05 Spermidine + 3.75235e-05 Zn2+ + 4.3554e-05 fe3 + 3.68433e-06 NAD + 5.53067e-06 GDP + 6.96864e-05 Cl- + 0.000101626 Mg + 3.11497e-06 FAD + 4.43459e-05 Mn2+ + 6.48677e-06 Riboflavin + 9.91473e-06 Pyridoxal phosphate + 2.71003e-05 Putrescine + 3.19244e-06 CoA + 0.025 DNA + 1.38581e-05 PPi + 5.1784e-06 10-Formyltetrahydrofolate + 5.5057e-06 Tetrahydrofolate + 2.68615e-06 Siroheme + 3.15338e-05 Peptidoglycan polymer (n subunits) + 6.08236e-06 CDP + 6.25391e-05 K+ + 6.09756e-05 Ca2+ + 7.97067e-06 GSH => Biomass + 40 Phosphate + 40 ADP + 6.832e-06 apo-ACP + 40 H+ + 3.15338e-05 Peptidoglycan polymer (n-1 subunits) | cytosol | - | BOF | -
Peptidoglycan subunit synthesis | Undecaprenyl-diphospho-N-acetylmuramoyl--N-acetylglucosamine-L-ala-D-glu-meso-2-6-diaminopimeloyl-D-ala-D-ala + Peptidoglycan polymer (n-1 subunits) <=> Peptidoglycan polymer (n subunits) + Bactoprenyl diphosphate | cytosol | - | peg_3544 or peg_1862 or peg_251 or peg_3251 or peg_1507 | -
4-amino-5-hydroxymethyl-2-methylpyrimidine synthetase | H2O + AIR <=> Glycolaldehyde + Phosphate + Toxopyrimidine + 0.5 O2 + 2 H+ | cytosol | - | peg_2016 | -
citrate hydro-lyase | Citrate <=> Isocitrate | cytosol | 4.2.1.3 | peg_3641 | -
alpha-N-arabinofuranosidase | Arabinan + 2 H2O <=> 3 L-Arabinose | cytosol | 3.2.1.55 | peg_1415 | -
beta-glucosidase | beta-Methylglucoside + H2O <=> Methanol + D-Glucose | cytosol | 3.2.1.21 | peg_3028 or peg_1744 or peg_964 | -
beta-glucosidase (methyl-alpha-D-glucoside) | H2O + alpha-Methyl-D-glucoside <=> Methanol + D-Glucose | cytosol | 3.2.1.21 | peg_3028 or peg_1744 or peg_964 | -
Lactose galactohydrolase | LACT + H2O <=> Galactose + D-Glucose | cytosol | 3.2.1.108, 3.2.1.23 | peg_2777 or peg_785 | -
D-Mannose-6-phosphate ketol-isomerase | D-mannose-6-phosphate <=> D-fructose-6-phosphate | cytosol | 5.3.1.8 | peg_3591 | -
D-Glucose-6-phosphate ketol-isomerase | D-glucose-6-phosphate <=> D-fructose-6-phosphate | cytosol | 5.3.1.9 | peg_221 | -
ATP:D-fructose 6-phosphotransferase | ATP + D-Fructose <=> ADP + D-fructose-6-phosphate | cytosol | 2.7.1.1, 2.7.1.4 | peg_1130 | -
Lysophospholipase L2 (2-acylglycerophosphoglycerol, n-C18:0) | H2O + 2-Acyl-sn-glycero-3-phosphoglycerol octadecanoyl <=> H+ + ocdca_C18H35O2 + Glycerophosphoglycerol | cytosol | - | peg_2066 or peg_2236 | -
Glycerophosphodiester phosphodiesterase (Glycerophosphoglycerol) | H2O + Glycerophosphoglycerol <=> Glycerol-3-phosphate + Glycerol | cytosol | 3.1.4.46 | peg_3146 or peg_3246 or peg_2140 | -
Phosphatidylglycerol synthase (n-C16:1) | Glycerol-3-phosphate + CDP-1,2-dihexadec-9-enoylglycerol <=> Phosphatidylglycerophosphate dihexadec-9-enoyl + CMP | cytosol | 2.7.8.5 | peg_2882 | -
Phosphatidylglycerol synthase (n-C16:0) | Glycerol-3-phosphate + CDP-1,2-dihexadecanoylglycerol <=> Phosphatidylglycerophosphate dihexadecanoyl + CMP | cytosol | 2.7.8.5 | peg_2882 | -
Phosphatidylglycerol synthase (n-C18:1) | Glycerol-3-phosphate + CDP-1,2-dioctadec-11-enoylglycerol <=> Phosphatidylglycerophosphate dioctadec-11-enoyl + CMP | cytosol | 2.7.8.5 | peg_2882 | -
Phosphatidylglycerol synthase (n-C18:0) | Glycerol-3-phosphate + CDP-1,2-dioctadecanoylglycerol <=> CMP + Phosphatidylglycerophosphate dioctadecanoyl | cytosol | 2.7.8.5 | peg_2882 | -
Lysophospholipase L2 (2-acylglycerophosphotidate, n-C18:0) | 2-octadecanoyl-sn-glycerol 3-phosphate + H2O <=> Glycerol-3-phosphate + H+ + ocdca_C18H35O2 | cytosol | - | peg_2066 or peg_2236 | -
Lysophospholipase L1 (2-acylglycerophosphotidate, n-C18:0) (periplasm) | H2O + 1-octadecanoyl-sn-glycerol 3-phosphate <=> Glycerol-3-phosphate + H+ + ocdca_C18H35O2 | cytosol | - | peg_2066 or peg_2236 | -
Phosphatidylglycerol synthase (n-C14:0) | Glycerol-3-phosphate + CDP-1,2-ditetradecanoylglycerol <=> Phosphatidylglycerophosphate ditetradecanoyl + CMP | cytosol | 2.7.8.5 | peg_2882 | -
Phosphatidylglycerol synthase (n-C12:0) | Glycerol-3-phosphate + CDP-1,2-didodecanoylglycerol <=> Phosphatidylglycerophosphate didodecanoyl + CMP | cytosol | 2.7.8.5 | peg_2882 | -
Phosphatidylglycerol synthase (n-C14:1) | Glycerol-3-phosphate + CDP-1,2-ditetradec-7-enoylglycerol <=> CMP + Phosphatidylglycerophosphate ditetradec-7-enoyl | cytosol | 2.7.8.5 | peg_2882 | -
Lysophospholipase L1 (2-acylglycerophosphotidate, n-C14:0) (periplasm) | 1-tetradecanoyl-sn-glycerol 3-phosphate + H2O <=> Myristic acid + Glycerol-3-phosphate + H+ | cytosol | 3.1.1.5 | peg_2066 or peg_2236 | -
Lysophospholipase L1 (2-acylglycerophosphotidate, n-C12:0) (periplasm) | H2O + 1-dodecanoyl-sn-glycerol 3-phosphate <=> Glycerol-3-phosphate + H+ + ddca | cytosol | 3.1.1.5 | peg_2066 or peg_2236 | -
Lysophospholipase L1 (2-acylglycerophosphotidate, n-C16:0) (periplasm) | 1-hexadecanoyl-sn-glycerol 3-phosphate + H2O <=> Glycerol-3-phosphate + H+ + Palmitate | cytosol | 3.1.1.5 | peg_2066 or peg_2236 | -
Lysophospholipase L1 (2-acylglycerophosphotidate, n-C14:1) (periplasm) | H2O + 1-tetradec-7-enoyl-sn-glycerol 3-phosphate <=> Glycerol-3-phosphate + H+ + tetradecenoate | cytosol | 3.1.1.5 | peg_2066 or peg_2236 | -
glycerol-3-phosphate acyltransferase (C18:0) | Glycerol-3-phosphate + Octadecanoyl-ACP => ACP + 1-octadecanoyl-sn-glycerol 3-phosphate | cytosol | 2.3.1.15 | peg_1361 and peg_2429 | -
2-methylbutanoyl-CoA:[acyl-carrier-protein] transferase | ACP + 2-Methylbutyryl-CoA <=> CoA + 2-methylbutyryl-ACP | cytosol | 2.3.1.0 | peg_1664 | -
4-methyl-3-oxo-hexanoyl-ACP:malonyl-[acyl-carrier-protein] C-acyltransferase (decarboxylating) | Malonyl-acyl-carrierprotein- + H+ + 2-methylbutyryl-ACP => 4-methyl-3-oxo-hexanoyl-ACP + ACP + CO2 | cytosol | 2.3.1.0 | peg_1362 and peg_1668 | -
3-methylbutanoyl-CoA:[acyl-carrier-protein] transferase | ACP + Isovaleryl-CoA <=> isovaleryl-ACP + CoA | cytosol | 2.3.1.0 | peg_1664 | -
3-methylbutanoyl-ACP:malonyl-[acyl-carrier-protein] C-acyltransferase (decarboxylating) | isovaleryl-ACP + Malonyl-acyl-carrierprotein- + H+ => 5-methyl-3-oxo-hexanoyl-ACP + ACP + CO2 | cytosol | 2.3.1.0 | peg_1362 and peg_1668 | -
14-methyl-hexa-decanoyl-ACP:[acyl-carrier-protein] transferase | 14-methyl-hexa-decanoyl-ACP + CoA <=> fa12coa + ACP | cytosol | 2.3.1.0 | peg_1664 | -
anteisoheptadecanoyl-glycerol-3-phosphate O-acyltransferase | Glycerol-3-phosphate + fa12coa => 1-anteisoheptadecanoyl-sn-glycerol 3-phosphate + CoA | cytosol | 2.3.1.15 | peg_1361 and peg_2429 | -
13-methyl-tetra-decanoyl-ACP:[acyl-carrier-protein] transferase | 13-methyl-tetra-decanoyl-ACP + CoA <=> ACP + fa3coa | cytosol | 2.3.1.0 | peg_1664 | -
isopentadecanoyl-glycerol-3-phosphate O-acyltransferase | Glycerol-3-phosphate + fa3coa => 1-isopentadecanoyl-sn-glycerol 3-phosphate + CoA | cytosol | 2.3.1.15 | peg_1361 and peg_2429 | -
15-methyl-hexa-decanoyl-ACP:[acyl-carrier-protein] transferase | 15-methyl-hexa-decanoyl-ACP + CoA <=> ACP + fa11coa | cytosol | 2.3.1.0 | peg_1664 | -
isoheptadecanoyl-glycerol-3-phosphate O-acyltransferase | Glycerol-3-phosphate + fa11coa => 1-isoheptadecanoyl-sn-glycerol 3-phosphate + CoA | cytosol | 2.3.1.15 | peg_1361 and peg_2429 | -
12-methyl-tridecanoyl-ACP:[acyl-carrier-protein] transferase | 12-methyl-tridecanoyl-ACP + CoA <=> fa1coa + ACP | cytosol | 2.3.1.0 | peg_1664 | -
isotetradecanoyl-glycerol-3-phosphate O-acyltransferase | Glycerol-3-phosphate + fa1coa => 1-isotetradecanoyl-sn-glycerol 3-phosphate + CoA | cytosol | 2.3.1.15 | peg_1361 and peg_2429 | -
12-methyl-tetra-decanoyl-ACP:[acyl-carrier-protein] transferase | 12-methyl-tetra-decanoyl-ACP + CoA <=> ACP + fa4coa | cytosol | 2.3.1.0 | peg_1664 | -
anteisopentadecanoyl-glycerol-3-phosphate O-acyltransferase | Glycerol-3-phosphate + fa4coa => 1-anteisopentadecanoyl-sn-glycerol 3-phosphate + CoA | cytosol | 2.3.1.15 | peg_1361 and peg_2429 | -
14-methyl-pentadecanoyl-ACP:[acyl-carrier-protein] transferase | 14-methyl-pentadecanoyl-ACP + CoA <=> ACP + fa6coa | cytosol | 2.3.1.0 | peg_1664 | -
isohexadecanoyl-glycerol-3-phosphate O-acyltransferase | Glycerol-3-phosphate + fa6coa => 1-isohexadecanoyl-sn-glycerol 3-phosphate + CoA | cytosol | 2.3.1.15 | peg_1361 and peg_2429 | -
tetradecanoyl-ACP:[acyl-carrier-protein] transferase | Myristoyl-ACP + CoA <=> Myristoyl-CoA + ACP | cytosol | - | peg_1664 | -
myristoyl-glycerol-3-phosphate O-acyltransferase | Glycerol-3-phosphate + Myristoyl-CoA => 1-tetradecanoyl-sn-glycerol 3-phosphate + CoA | cytosol | 2.3.1.15 | peg_1361 and peg_2429 | -
stearyl-ACP:[acyl-carrier-protein] transferase | Octodecanoyl-ACP + CoA <=> strcoa + ACP | cytosol | 2.3.1.3 | peg_1664 | -
2-methylpropionyl-CoA:[acyl-carrier-protein] transferase | ACP + Isobutyryl-CoA <=> CoA + isobutyryl-ACP | cytosol | 2.3.1.0 | peg_1664 | -
2-methylpropionyl-ACP:malonyl-[acyl-carrier-protein] C-acyltransferase (decarboxylating) | Malonyl-acyl-carrierprotein- + H+ + isobutyryl-ACP => ACP + CO2 + 4-methyl-3-oxo-pentanoyl-ACP | cytosol | 2.3.1.0 | peg_1362 and peg_1668 | -
4-methyl-3-oxo-pentanoyl-ACP:NADP+ oxidoreductase | NADPH + H+ + 4-methyl-3-oxo-pentanoyl-ACP <=> NADP + 4-methyl-3-hydroxy-pentanoyl-ACP | cytosol | 1.1.1.0 | peg_1665 | -
4-methyl-3-hydroxy-pentanoyl-ACP hydro-lyase | 4-methyl-3-hydroxy-pentanoyl-ACP <=> 4-methyl-trans-pent-2-enoyl-ACP + H2O | cytosol | 4.2.1.0 | peg_1899 | -
4-methyl-trans-pent-2-enoyl-ACP:NAD+ oxidoreductase (A-specific) | NADH + 4-methyl-trans-pent-2-enoyl-ACP + H+ => NAD + 4-methyl-pentanoyl-ACP | cytosol | 1.3.1.0 | peg_3691 | -
4-methyl-pentanoyl-ACP:malonyl-[acyl-carrier-protein] C-acyltransferase (decarboxylating) | Malonyl-acyl-carrierprotein- + 4-methyl-pentanoyl-ACP + H+ => ACP + CO2 + 6-methyl-3-oxo-heptanoyl-ACP | cytosol | 2.3.1.0 | peg_1362 and peg_1668 | -
6-methyl-3-oxo-heptanoyl-ACP:NADP+ oxidoreductase | NADPH + H+ + 6-methyl-3-oxo-heptanoyl-ACP <=> 6-methyl-3-hydroxy-heptanoyl-ACP + NADP | cytosol | 1.1.1.0 | peg_1665 | -
6-methyl-3-hydroxy-heptanoyl-ACP hydro-lyase | 6-methyl-3-hydroxy-heptanoyl-ACP <=> H2O + 6-methyl-trans-hept-2-enoyl-ACP | cytosol | 4.2.1.0 | peg_1899 | -
6-methyl-trans-hept-2-enoyl-ACP:NAD+ oxidoreductase (A-specific) | NADH + H+ + 6-methyl-trans-hept-2-enoyl-ACP => NAD + 6-methyl-heptanoyl-ACP | cytosol | 1.3.1.0 | peg_3691 | -
6-methyl-heptanoyl-ACP:malonyl-[acyl-carrier-protein] C-acyltransferase (decarboxylating) | Malonyl-acyl-carrierprotein- + H+ + 6-methyl-heptanoyl-ACP => 8-methyl-3-oxo-nonanoyl-ACP + ACP + CO2 | cytosol | 2.3.1.0 | peg_1362 and peg_1668 | -
8-methyl-3-oxo-nonanoyl-ACP:NADP+ oxidoreductase | 8-methyl-3-oxo-nonanoyl-ACP + NADPH + H+ <=> NADP + 8-methyl-3-hydroxy-nonanoyl-ACP | cytosol | 1.1.1.0 | peg_1665 | -
8-methyl-3-hydroxy-nonanoyl-ACP hydro-lyase | 8-methyl-3-hydroxy-nonanoyl-ACP <=> H2O + 8-methyl-trans-non-2-enoyl-ACP | cytosol | 4.2.1.0 | peg_1899 | -
8-methyl-trans-non-2-enoyl-ACP:NAD+ oxidoreductase (A-specific) | NADH + 8-methyl-trans-non-2-enoyl-ACP + H+ => NAD + 8-methyl-nonanoyl-ACP | cytosol | 1.3.1.0 | peg_3691 | -
8-methyl-nonanoyl-ACP:malonyl-[acyl-carrier-protein] C-acyltransferase (decarboxylating) | Malonyl-acyl-carrierprotein- + 8-methyl-nonanoyl-ACP + H+ => 10-methyl-3-oxo-undecanoyl-ACP + ACP + CO2 | cytosol | 2.3.1.0 | peg_1362 and peg_1668 | -
10-methyl-3-oxo-undecanoyl-ACP:NADP+ oxidoreductase | 10-methyl-3-oxo-undecanoyl-ACP + NADPH + H+ <=> NADP + 10-methyl-3-hydroxy-undecanoyl-ACP | cytosol | 1.1.1.0 | peg_1665 | -
10-methyl-3-hydroxy-undecanoyl-ACP hydro-lyase | 10-methyl-3-hydroxy-undecanoyl-ACP <=> H2O + 10-methyl-trans-undec-2-enoyl-ACP | cytosol | 4.2.1.0 | peg_1899 | -
10-methyl-trans-undec-2-enoyl-ACP:NAD+ oxidoreductase (A-specific) | NADH + H+ + 10-methyl-trans-undec-2-enoyl-ACP => NAD + 10-methyl-undecanoyl-ACP | cytosol | 1.3.1.0 | peg_3691 | -
10-methyl-undecanoyl-ACP:malonyl-[acyl-carrier-protein] C-acyltransferase (decarboxylating) | Malonyl-acyl-carrierprotein- + H+ + 10-methyl-undecanoyl-ACP => 12-methyl-3-oxo-tridecanoyl-ACP + ACP + CO2 | cytosol | 2.3.1.0 | peg_1362 and peg_1668 | -
12-methyl-3-oxo-tridecanoyl-ACP:NADP+ oxidoreductase | 12-methyl-3-oxo-tridecanoyl-ACP + NADPH + H+ <=> NADP + 12-methyl-3-hydroxy-tridecanoyl-ACP | cytosol | 1.1.1.0 | peg_1665 | -
12-methyl-3-hydroxy-tridecanoyl-ACP hydro-lyase | 12-methyl-3-hydroxy-tridecanoyl-ACP <=> H2O + 12-methyl-trans-tridec-2-enoyl-ACP | cytosol | 4.2.1.0 | peg_1899 | -
12-methyl-trans-tridec-2-enoyl-ACP:NAD+ oxidoreductase (A-specific) | NADH + H+ + 12-methyl-trans-tridec-2-enoyl-ACP => NAD + 12-methyl-tridecanoyl-ACP | cytosol | 1.3.1.0 | peg_3691 | -
12-methyl-tridecanoyl-ACP:malonyl-[acyl-carrier-protein] C-acyltransferase (decarboxylating) | Malonyl-acyl-carrierprotein- + H+ + 12-methyl-tridecanoyl-ACP => ACP + CO2 + 14-methyl-3-oxo-pentadecanoyl-ACP | cytosol | 2.3.1.0 | peg_1362 and peg_1668 | -
14-methyl-3-oxo-pentadecanoyl-ACP:NADP+ oxidoreductase | NADPH + H+ + 14-methyl-3-oxo-pentadecanoyl-ACP <=> NADP + 14-methyl-3-hydroxy-pentadecanoyl-ACP | cytosol | 1.1.1.0 | peg_1665 | -
14-methyl-3-hydroxy-pentadecanoyl-ACP hydro-lyase | 14-methyl-3-hydroxy-pentadecanoyl-ACP <=> H2O + 14-methyl-trans-pentadec-2-enoyl-ACP | cytosol | 4.2.1.0 | peg_1899 | -
14-methyl-trans-pentadec-2-enoyl-ACP:NAD+ oxidoreductase (A-specific) | NADH + 14-methyl-trans-pentadec-2-enoyl-ACP + H+ => NAD + 14-methyl-pentadecanoyl-ACP | cytosol | 1.3.1.0 | peg_3691 | -
5-methyl-3-oxo-hexanoyl-ACP:NADP+ oxidoreductase | 5-methyl-3-oxo-hexanoyl-ACP + NADPH + H+ <=> NADP + 5-methyl-3-hydroxy-hexanoyl-ACP | cytosol | 1.1.1.0 | peg_1665 | -
5-methyl-3-hydroxy-hexanoyl-ACP hydro-lyase | 5-methyl-3-hydroxy-hexanoyl-ACP <=> H2O + 5-methyl-trans-hex-2-enoyl-ACP | cytosol | 4.2.1.0 | peg_1899 | -
5-methyl-trans-hex-2-enoyl-ACP:NAD+ oxidoreductase (A-specific) | NADH + H+ + 5-methyl-trans-hex-2-enoyl-ACP => 5-methyl-hexanoyl-ACP + NAD | cytosol | 1.3.1.0 | peg_3691 | -
5-methyl-hexanoyl-ACP:malonyl-[acyl-carrier-protein] C-acyltransferase (decarboxylating) | 5-methyl-hexanoyl-ACP + Malonyl-acyl-carrierprotein- + H+ => 7-methyl-3-oxo-octanoyl-ACP + ACP + CO2 | cytosol | 2.3.1.0 | peg_1362 and peg_1668 | -
7-methyl-3-oxo-octanoyl-ACP:NADP+ oxidoreductase | 7-methyl-3-oxo-octanoyl-ACP + NADPH + H+ <=> NADP + 7-methyl-3-hydroxy-octanoyl-ACP | cytosol | 1.1.1.0 | peg_1665 | -
7-methyl-3-hydroxy-octanoyl-ACP hydro-lyase | 7-methyl-3-hydroxy-octanoyl-ACP <=> 7-methyl-trans-oct-2-enoyl-ACP + H2O | cytosol | 4.2.1.0 | peg_1899 | -
7-methyl-trans-oct-2-enoyl-ACP:NAD+ oxidoreductase (A-specific) | NADH + 7-methyl-trans-oct-2-enoyl-ACP + H+ => NAD + 7-methyl-octanoyl-ACP | cytosol | 1.3.1.0 | peg_3691 | -
7-methyl-octanoyl-ACP:malonyl-[acyl-carrier-protein] C-acyltransferase (decarboxylating) | Malonyl-acyl-carrierprotein- + 7-methyl-octanoyl-ACP + H+ => 9-methyl-3-oxo-decanoyl-ACP + ACP + CO2 | cytosol | 2.3.1.0 | peg_1362 and peg_1668 | -
9-methyl-3-oxo-decanoyl-ACP:NADP+ oxidoreductase | 9-methyl-3-oxo-decanoyl-ACP + NADPH + H+ <=> NADP + 9-methyl-3-hydroxy-decanoyl-ACP | cytosol | 1.1.1.0 | peg_1665 | -
9-methyl-3-hydroxy-decanoyl-ACP hydro-lyase | 9-methyl-3-hydroxy-decanoyl-ACP <=> 9-methyl-trans-dec-2-enoyl-ACP + H2O | cytosol | 4.2.1.0 | peg_1899 | -
9-methyl-trans-dec-2-enoyl-ACP:NAD+ oxidoreductase (A-specific) | NADH + 9-methyl-trans-dec-2-enoyl-ACP + H+ => NAD + 9-methyl-decanoyl-ACP | cytosol | 1.3.1.0 | peg_3691 | -
9-methyl-decanoyl-ACP:malonyl-[acyl-carrier-protein] C-acyltransferase (decarboxylating) | Malonyl-acyl-carrierprotein- + H+ + 9-methyl-decanoyl-ACP => ACP + CO2 + 11-methyl-3-oxo-dodecanoyl-ACP | cytosol | 2.3.1.0 | peg_1362 and peg_1668 | -
11-methyl-3-oxo-dodecanoyl-ACP:NADP+ oxidoreductase | NADPH + H+ + 11-methyl-3-oxo-dodecanoyl-ACP <=> NADP + 11-methyl-3-hydroxy-dodecanoyl-ACP | cytosol | 1.1.1.0 | peg_1665 | -
11-methyl-3-hydroxy-dodecanoyl-ACP hydro-lyase | 11-methyl-3-hydroxy-dodecanoyl-ACP <=> 11-methyl-trans-dodec-2-enoyl-ACP + H2O | cytosol | 4.2.1.0 | peg_1899 | -
11-methyl-trans-dodec-2-enoyl-ACP:NAD+ oxidoreductase (A-specific) | 11-methyl-trans-dodec-2-enoyl-ACP + NADH + H+ => NAD + 11-methyl-dodecanoyl-ACP | cytosol | 1.3.1.0 | peg_3691 | -
11-methyl-dodecanoyl-ACP:malonyl-[acyl-carrier-protein] C-acyltransferase (decarboxylating) | Malonyl-acyl-carrierprotein- + H+ + 11-methyl-dodecanoyl-ACP => ACP + CO2 + 13-methyl-3-oxo-tetra-decanoyl-ACP | cytosol | 2.3.1.0 | peg_1362 and peg_1668 | -
13-methyl-3-oxo-tetra-decanoyl-ACP:NADP+ oxidoreductase | NADPH + H+ + 13-methyl-3-oxo-tetra-decanoyl-ACP <=> NADP + 13-methyl-3-hydroxy-tetra-decanoyl-ACP | cytosol | 1.1.1.0 | peg_1665 | -
13-methyl-3-hydroxy-tetra-decanoyl-ACP hydro-lyase | 13-methyl-3-hydroxy-tetra-decanoyl-ACP <=> 13-methyl-trans-tetra-dec-2-enoyl-ACP + H2O | cytosol | 4.2.1.0 | peg_1899 | -
13-methyl-trans-tetra-dec-2-enoyl-ACP:NAD+ oxidoreductase (A-specific) | NADH + 13-methyl-trans-tetra-dec-2-enoyl-ACP + H+ => NAD + 13-methyl-tetra-decanoyl-ACP | cytosol | 1.3.1.0 | peg_3691 | -
13-methyl-tetra-decanoyl-ACP:malonyl-[acyl-carrier-protein] C-acyltransferase (decarboxylating) | Malonyl-acyl-carrierprotein- + 13-methyl-tetra-decanoyl-ACP + H+ => ACP + CO2 + 15-methyl-3-oxo-hexa-decanoyl-ACP | cytosol | 2.3.1.0 | peg_1362 and peg_1668 | -
15-methyl-3-oxo-hexa-decanoyl-ACP:NADP+ oxidoreductase | NADPH + H+ + 15-methyl-3-oxo-hexa-decanoyl-ACP <=> NADP + 15-methyl-3-hydroxy-hexa-decanoyl-ACP | cytosol | 1.1.1.0 | peg_1665 | -
15-methyl-3-hydroxy-hexa-decanoyl-ACP hydro-lyase | 15-methyl-3-hydroxy-hexa-decanoyl-ACP <=> H2O + 15-methyl-trans-hexa-dec-2-enoyl-ACP | cytosol | 4.2.1.0 | peg_1899 | -
15-methyl-trans-hexa-dec-2-enoyl-ACP:NAD+ oxidoreductase (A-specific) | NADH + 15-methyl-trans-hexa-dec-2-enoyl-ACP + H+ => NAD + 15-methyl-hexa-decanoyl-ACP | cytosol | 1.3.1.0 | peg_3691 | -
4-methyl-3-oxo-hexanoyl-ACP:NADP+ oxidoreductase | 4-methyl-3-oxo-hexanoyl-ACP + NADPH + H+ <=> NADP + 4-methyl-3-hydroxy-hexanoyl-ACP | cytosol | 1.1.1.0 | peg_1665 | -
4-methyl-3-hydroxy-hexanoyl-ACP hydro-lyase | 4-methyl-3-hydroxy-hexanoyl-ACP <=> 4-methyl-trans-hex-2-enoyl-ACP + H2O | cytosol | 4.2.1.0 | peg_1899 | -
4-methyl-trans-hex-2-enoyl-ACP:NAD+ oxidoreductase (A-specific) | NADH + 4-methyl-trans-hex-2-enoyl-ACP + H+ => 4-methyl-hexanoyl-ACP + NAD | cytosol | 1.3.1.0 | peg_3691 | -
4-methyl-hexanoyl-ACP:malonyl-[acyl-carrier-protein] C-acyltransferase (decarboxylating) | 4-methyl-hexanoyl-ACP + Malonyl-acyl-carrierprotein- + H+ => ACP + 6-methyl-3-oxo-octanoyl-ACP + CO2 | cytosol | 2.3.1.0 | peg_1362 and peg_1668 | -
6-methyl-3-oxo-octanoyl-ACP:NADP+ oxidoreductase | NADPH + H+ + 6-methyl-3-oxo-octanoyl-ACP <=> NADP + 6-methyl-3-hydroxy-octanoyl-ACP | cytosol | 1.1.1.0 | peg_1665 | -
6-methyl-3-hydroxy-octanoyl-ACP hydro-lyase | 6-methyl-3-hydroxy-octanoyl-ACP <=> 6-methyl-trans-oct-2-enoyl-ACP + H2O | cytosol | 4.2.1.0 | peg_1899 | -
6-methyl-trans-oct-2-enoyl-ACP:NAD+ oxidoreductase (A-specific) | NADH + 6-methyl-trans-oct-2-enoyl-ACP + H+ => NAD + 6-methyl-octanoyl-ACP | cytosol | 1.3.1.0 | peg_3691 | -
6-methyl-octanoyl-ACP:malonyl-[acyl-carrier-protein] C-acyltransferase (decarboxylating) | Malonyl-acyl-carrierprotein- + H+ + 6-methyl-octanoyl-ACP => 8-methyl-3-oxo-decanoyl-ACP + ACP + CO2 | cytosol | 2.3.1.0 | peg_1362 and peg_1668 | -
8-methyl-3-oxo-decanoyl-ACP:NADP+ oxidoreductase | 8-methyl-3-oxo-decanoyl-ACP + NADPH + H+ <=> NADP + 8-methyl-3-hydroxy-decanoyl-ACP | cytosol | 1.1.1.0 | peg_1665 | -
8-methyl-3-hydroxy-decanoyl-ACP hydro-lyase | 8-methyl-3-hydroxy-decanoyl-ACP <=> H2O + 8-methyl-trans-dec-2-enoyl-ACP | cytosol | 4.2.1.0 | peg_1899 | -
8-methyl-trans-dec-2-enoyl-ACP:NAD+ oxidoreductase (A-specific) | NADH + 8-methyl-trans-dec-2-enoyl-ACP + H+ => NAD + 8-methyl-decanoyl-ACP | cytosol | 1.3.1.0 | peg_3691 | -
8-methyl-decanoyl-ACP:malonyl-[acyl-carrier-protein] C-acyltransferase (decarboxylating) | Malonyl-acyl-carrierprotein- + H+ + 8-methyl-decanoyl-ACP => 10-methyl-3-oxo-dodecanoyl-ACP + ACP + CO2 | cytosol | 2.3.1.0 | peg_1362 and peg_1668 | -
10-methyl-3-oxo-dodecanoyl-ACP:NADP+ oxidoreductase | 10-methyl-3-oxo-dodecanoyl-ACP + NADPH + H+ <=> NADP + 10-methyl-3-hydroxy-dodecanoyl-ACP | cytosol | 1.1.1.0 | peg_1665 | -
10-methyl-3-hydroxy-dodecanoyl-ACP hydro-lyase | 10-methyl-3-hydroxy-dodecanoyl-ACP <=> H2O + 10-methyl-trans-dodec-2-enoyl-ACP | cytosol | 4.2.1.0 | peg_1899 | -
10-methyl-trans-dodec-2-enoyl-ACP:NAD+ oxidoreductase (A-specific) | NADH + H+ + 10-methyl-trans-dodec-2-enoyl-ACP => NAD + 10-methyl-dodecanoyl-ACP | cytosol | 1.3.1.0 | peg_3691 | -
10-methyl-dodecanoyl-ACP:malonyl-[acyl-carrier-protein] C-acyltransferase (decarboxylating) | Malonyl-acyl-carrierprotein- + 10-methyl-dodecanoyl-ACP + H+ => ACP + 12-methyl-3-oxo-tetra-decanoyl-ACP + CO2 | cytosol | 2.3.1.0 | peg_1362 and peg_1668 | -
12-methyl-3-oxo-tetra-decanoyl-ACP:NADP+ oxidoreductase | NADPH + H+ + 12-methyl-3-oxo-tetra-decanoyl-ACP <=> 12-methyl-3-hydroxy-tetra-decanoyl-ACP + NADP | cytosol | 1.1.1.0 | peg_1665 | -
12-methyl-3-hydroxy-tetra-decanoyl-ACP hydro-lyase | 12-methyl-3-hydroxy-tetra-decanoyl-ACP <=> 12-methyl-trans-tetra-dec-2-enoyl-ACP + H2O | cytosol | 4.2.1.0 | peg_1899 | -
12-methyl-trans-tetra-dec-2-enoyl-ACP:NAD+ oxidoreductase (A-specific) | NADH + 12-methyl-trans-tetra-dec-2-enoyl-ACP + H+ => NAD + 12-methyl-tetra-decanoyl-ACP | cytosol | 1.3.1.0 | peg_3691 | -
12-methyl-tetra-decanoyl-ACP:malonyl-[acyl-carrier-protein] C-acyltransferase (decarboxylating) | Malonyl-acyl-carrierprotein- + H+ + 12-methyl-tetra-decanoyl-ACP => ACP + 14-methyl-3-oxo-hexa-decanoyl-ACP + CO2 | cytosol | 2.3.1.0 | peg_1362 and peg_1668 | -
14-methyl-3-oxo-hexa-decanoyl-ACP:NADP+ oxidoreductase | 14-methyl-3-oxo-hexa-decanoyl-ACP + NADPH + H+ <=> NADP + 14-methyl-3-hydroxy-hexa-decanoyl-ACP | cytosol | 1.1.1.0 | peg_1665 | -
14-methyl-3-hydroxy-hexa-decanoyl-ACP hydro-lyase | 14-methyl-3-hydroxy-hexa-decanoyl-ACP <=> 14-methyl-trans-hexa-dec-2-enoyl-ACP + H2O | cytosol | 4.2.1.0 | peg_1899 | -
14-methyl-trans-hexa-dec-2-enoyl-ACP:NAD+ oxidoreductase (A-specific) | 14-methyl-trans-hexa-dec-2-enoyl-ACP + NADH + H+ => 14-methyl-hexa-decanoyl-ACP + NAD | cytosol | 1.3.1.0 | peg_3691 | -
Lysophospholipase L1 (2-acylglycerophosphotidate, n-C18:0) (periplasm) | H2O + 1-octadecanoyl-sn-glycerol 3-phosphate <=> Glycerol-3-phosphate + H+ + ocdca | cytosol | 3.1.1.5 | peg_2066 or peg_2236 | -
glycerol-3-phosphate acyltransferase (C16:1) | Glycerol-3-phosphate + Hexadecenoyl-ACP => 1-hexadec-9-enoyl-sn-glycerol 3-phosphate + ACP | cytosol | 2.3.1.15 | peg_1361 and peg_2429 | -
Lysophospholipase L1 (2-acylglycerophosphotidate, n-C16:1) (periplasm) | 1-hexadec-9-enoyl-sn-glycerol 3-phosphate + H2O <=> Glycerol-3-phosphate + H+ + hexadecenoate | cytosol | 3.1.1.5 | peg_2066 or peg_2236 | -
glycerol-3-phosphate acyltransferase (C18:1) | Glycerol-3-phosphate + Octadecenoyl-ACP => ACP + 1-octadec-11-enoyl-sn-glycerol 3-phosphate | cytosol | 2.3.1.15 | peg_1361 and peg_2429 | -
Lysophospholipase L1 (2-acylglycerophosphotidate, n-C18:1) (periplasm) | H2O + 1-octadec-11-enoyl-sn-glycerol 3-phosphate <=> Glycerol-3-phosphate + octadecenoate + H+ | cytosol | 3.1.1.5 | peg_2066 or peg_2236 | -
glycerol-3-phosphate acyltransferase (C12:0) | Glycerol-3-phosphate + Dodecanoyl-ACP => ACP + 1-dodecanoyl-sn-glycerol 3-phosphate | cytosol | 2.3.1.15 | peg_1361 and peg_2429 | -
glycerol-3-phosphate acyltransferase (C14:1) | Glycerol-3-phosphate + Tetradecenoyl-ACP => ACP + 1-tetradec-7-enoyl-sn-glycerol 3-phosphate | cytosol | 2.3.1.15 | peg_1361 and peg_2429 | -
glycerol-3-phosphate acyltransferase (C14:0) | Glycerol-3-phosphate + Myristoyl-ACP => 1-tetradecanoyl-sn-glycerol 3-phosphate + ACP | cytosol | 2.3.1.15 | peg_1361 and peg_2429 | -
glycerol-3-phosphate acyltransferase (C16:0) | Glycerol-3-phosphate + Palmitoyl-ACP => 1-hexadecanoyl-sn-glycerol 3-phosphate + ACP | cytosol | 2.3.1.15 | peg_1361 and peg_2429 | -
isoheptadecanoyl-CDPdiacylglycerol:sn-glycerol-3-phosphate 3-phosphatidyltransferase | Glycerol-3-phosphate + CDP-1,2-diisoheptadecanoylglycerol <=> Diisoheptadecanoylphosphatidylglycerophosphate + CMP | cytosol | 2.7.8.5 | peg_2882 | -
palmitoyl-glycerol-3-phosphate O-acyltransferase | Glycerol-3-phosphate + Palmitoyl-CoA => 1-hexadecanoyl-sn-glycerol 3-phosphate + CoA | cytosol | 2.3.1.15 | peg_1361 and peg_2429 | -
isohexadecanoyl-CDPdiacylglycerol:sn-glycerol-3-phosphate 3-phosphatidyltransferase | Glycerol-3-phosphate + CDP-1,2-diisohexadecanoylglycerol <=> CMP + Diisohexadecanoylphosphatidylglycerophosphate | cytosol | 2.7.8.5 | peg_2882 | -
anteisopentadecanoyl-CDPdiacylglycerol:sn-glycerol-3-phosphate 3-phosphatidyltransferase | Glycerol-3-phosphate + CDP-1,2-dianteisopentadecanoylglycerol <=> Dianteisopentadecanoylphosphatidylglycerophosphate + CMP | cytosol | 2.7.8.5 | peg_2882 | -
isopentadecanoyl-CDPdiacylglycerol:sn-glycerol-3-phosphate 3-phosphatidyltransferase | Glycerol-3-phosphate + CDP-1,2-diisopentadecanoylglycerol <=> Diisopentadecanoylphosphatidylglycerophosphate + CMP | cytosol | 2.7.8.5 | peg_2882 | -
isotetradecanoyl-CDPdiacylglycerol:sn-glycerol-3-phosphate 3-phosphatidyltransferase | Glycerol-3-phosphate + CDP-1,2-diisotetradecanoylglycerol <=> Diisotetradecanoylphosphatidylglycerophosphate + CMP | cytosol | 2.7.8.5 | peg_2882 | -
anteisoheptadecanoyl-CDPdiacylglycerol:sn-glycerol-3-phosphate 3-phosphatidyltransferase | Glycerol-3-phosphate + CDP-1,2-dianteisoheptadecanoylglycerol <=> CMP + Dianteisoheptadecanoylphosphatidylglycerophosphate | cytosol | 2.7.8.5 | peg_2882 | -
Lysophospholipase L2 (2-acylglycerophosphotidate, n-C16:1) | H2O + 2-hexadec-9-enoyl-sn-glycerol 3-phosphate <=> Glycerol-3-phosphate + H+ + hexadecenoate | cytosol | 3.1.1.5 | peg_2066 or peg_2236 | -
Lysophospholipase L2 (2-acylglycerophosphotidate, n-C16:0) | H2O + 2-hexadecanoyl-sn-glycerol 3-phosphate <=> Glycerol-3-phosphate + H+ + Palmitate | cytosol | 3.1.1.5 | peg_2066 or peg_2236 | -
Lysophospholipase L2 (2-acylglycerophosphotidate, n-C18:1) | 2-octadec-11-enoyl-sn-glycerol 3-phosphate + H2O <=> Glycerol-3-phosphate + octadecenoate + H+ | cytosol | 3.1.1.5 | peg_2066 or peg_2236 | -